Cardiolipin Biosynthesis CL(22:5(7Z,10Z,13Z,16Z,19Z)/16:1(9Z)/20:3(11Z,14Z,17Z)/18:4(6Z,9Z,12Z,15Z)) (SMP0689978)

Organism: Rattus norvegicus
Category: Metabolite Pathway / Metabolic

Summary:
Cardiolipin (CL) is an important component of the inner mitochondrial membrane where it constitutes about 20% of the total lipid composition. It is essential for the optimal function of numerous enzymes that are involved in mitochondrial energy metabolism (Wikipedia). Cardiolipin biosynthesis occurs mainly in the mitochondria, but there also exists an alternative synthesis route for CDP-diacylglycerol that takes place in the endoplasmic reticulum. This second route may supplement this pathway. All membrane-localized enzymes are coloured dark green in the image. First, dihydroxyacetone phosphate (or glycerone phosphate) from glycolysis is used by the cytosolic enzyme glycerol-3-phosphate dehydrogenase [NAD(+)] to synthesize sn-glycerol 3-phosphate. Second, the mitochondrial outer membrane enzyme glycerol-3-phosphate acyltransferase esterifies an acyl-group to the sn-1 position of sn-glycerol 3-phosphate to form 1-acyl-sn-glycerol 3-phosphate (lysophosphatidic acid or LPA). Third, the enzyme 1-acyl-sn-glycerol-3-phosphate acyltransferase converts LPA into phosphatidic acid (PA or 1,2-diacyl-sn-glycerol 3-phosphate) by esterifying an acyl-group to the sn-2 position of the glycerol backbone. PA is then transferred to the inner mitochondrial membrane to continue cardiolipin synthesis. Fourth, magnesium-dependent phosphatidate cytidylyltransferase catalyzes the conversion of PA into CDP-diacylglycerol. Fifth, CDP-diacylglycerol--glycerol-3-phosphate 3-phosphatidyltransferase synthesizes phosphatidylglycerophosphate (PGP). Sixth, phosphatidylglycerophosphatase and protein-tyrosine phosphatase dephosphorylates PGP to form phosphatidylglycerol (PG). Last, cardiolipin synthase catalyzes the synthesis of cardiolipin by transferring a phosphatidyl group from a second CDP-diacylglycerol to PG. It requires a divalent metal cation cofactor.

References:
PMID 15057822, PMID 22673903, PMID 15489334, PMID 15632090